Serine and glycine metabolism in Lactococcus cremoris subsp. cremoris MG1363
Subsystem of GEM_lactis_MG1363 (pcLactis), a genome-scale metabolic model of Lactococcus cremoris subsp. cremoris MG1363. It holds 6 reactions and 5 genes.

reaction | equation | compartment | EC | gene rule | PMID
THRA: threonine aldolase | L_Threonine ⇌ Acetaldehyde + Glycine | cytosol | 4.1.2.48, 4.1.2.5 | glyA | -
GHMT2r: glycine hydroxymethyltransferase | L Serine + 5 6 7 8 Tetrahydrofolate ⇌ H2O + 5 10 Methylenetetrahydrofolate + Glycine | cytosol | 2.1.2.1 | glyA | -
PGCD: phosphoglycerate dehydrogenase | NAD+ + 3 Phospho D glycerate → 3_Phosphohydroxypyruvate + H + Nicotinamide adenine dinucleotide reduced | cytosol | 1.1.1.95 | llmg_2242 or serA | -
PSERT: phosphoserine transaminase | L_Glutamate + 3_Phosphohydroxypyruvate → O Phospho L serine + 2_Oxoglutarate | cytosol | 2.6.1.52 | serC | -
OHPBAT: O Phospho 4 hydroxy L threonine2 oxoglutarate aminotransferase | L_Glutamate + 2 Oxo 3 hydroxy 4 phosphobutanoate ⇌ 2_Oxoglutarate + O Phospho 4 hydroxy L threonine | cytosol | 2.6.1.52 | serC | -
PSP_L: phosphoserine phosphatase L serine | H2O + O Phospho L serine → L Serine + Phosphate | cytosol | 3.1.3.3 | serB | -